One subsystem of Path2Models BMID000000141203, a genome-scale metabolic model of Haemophilus somnus (strain 2336): 2 reactions and 2 genes.
The model assigns no subsystems; reactions are grouped by the KEGG pathway of their KEGG reaction, so a group may be only a fragment of its pathway. Arrows are two-way because the pipeline did not curate directions.

- acetate + 3-hydroxy-5- oxohexanoyl-CoA <-> acetyl-CoA(4-) + 3-hydroxy-5-oxohexanoate in the intracellular. 3-hydroxy-5-oxohexanoyl-CoA:acetate CoA-transferase (EC 2.8.3.-, 2.8.3.8), encoded by atoD or HSM_RS04145. KEGG R07832.
- H2O + crotonoyl-CoA(4-) <-> (S)-3-hydroxybutanoyl-CoA(4-) in the intracellular. (S)-3-Hydroxybutanoyl-CoA hydro-lyase (EC 4.2.1.-, 4.2.1.116, 4.2.1.17, 4.2.1.55), no gene assigned. KEGG R03026.

Subsystem: Aminobenzoate degradation